chitin degradation to ethanol in Stanieria cyanosphaera
Subsystem of Stanieria-Cyanosphaera (paromita98/RECONSTRUCTION-OF-GENOME-SCALE-METABOLIC-MODEL), a genome-scale metabolic model of Stanieria cyanosphaera. It holds 5 reactions and 2 genes.

- NAD + L-Malate → CO2 + Pyruvate + NADH in the cytosol. (S)-malate:NAD+ oxidoreductase (decarboxylating) (EC 1.1.1.38), encoded by NC_019748_1_4452260_4453498.
- H+ + Oxaloacetate → CO2 + Pyruvate in the cytosol. oxaloacetate carboxy-lyase (pyruvate-forming) (EC 1.1.1.38), encoded by NC_019748_1_4452260_4453498.
- ATP + CoA + Acetate → PPi + H+ + AMP + Acetyl-CoA in the cytosol. Acetate:CoA ligase (AMP-forming) (EC 6.2.1.1), encoded by NC_019748_1_3292701_3294653.
- ATP + Acetate → PPi + Acetyl adenylate in the cytosol. ATP:acetate adenylyltransferase (EC 6.2.1.1), encoded by NC_019748_1_3292701_3294653.
- CoA + Acetyl adenylate → H+ + AMP + Acetyl-CoA in the cytosol. acetyl adenylate:CoA acetyltransferase (EC 6.2.1.1), encoded by NC_019748_1_3292701_3294653.